Arginine and proline metabolism in Homo sapiens
Subsystem of blankName (saracardoso/Metabolic_Models), a genome-scale metabolic model of Homo sapiens. It holds 65 reactions and 53 genes.

1. MAR03809, EC 2.1.3.3
   citrulline + H+ + Pi => carbamoyl-phosphate + ornithine  (mitochondria)
   Genes: OTC
   Evidence: PMID 12788037, 893420
   Rhea 19516, 19513; KEGG R01398; MetaNetX MNXR102137 Closed in the default model.

2. MAR03807, EC 2.6.1.13
   AKG + ornithine => glutamate + L-glutamate 5-semialdehyde  (mitochondria)
   Genes: OAT
   Evidence: PMID 11465067, 3816496, 6819292
   KEGG R00667; MetaNetX MNXR102220 Closed in the default model.

3. MAR03806, EC 1.5.1.12
   glutamate + 2 H+ + NADH <=> H2O + L-glutamate 5-semialdehyde + NAD+  (mitochondria)
   Genes: ALDH4A1
   Evidence: PMID 1286669, 2211729
   Rhea 30238, 30235; KEGG R00245; MetaNetX MNXR103352

4. MAR03895, EC 2.7.2.11
   ATP + glutamate => ADP + glutamyl-5-phosphate  (mitochondria)
   Genes: ALDH18A1
   Evidence: PMID 10736367, 8761662
   KEGG R00239; MetaNetX MNXR100277

5. MAR03897, EC 1.2.1.41
   glutamyl-5-phosphate + H+ + NADPH => L-glutamate 5-semialdehyde + NADP+ + Pi  (mitochondria)
   Genes: ALDH18A1
   Evidence: PMID 10736367, 8761662
   KEGG R03313; MetaNetX MNXR99896

6. MAR08416
   acetyl-CoA + glutamate => CoA + H+ + N-acetyl-L-glutamate  (mitochondria)
   Genes: NAGS
   Rhea 24293, 24292; KEGG R00259; MetaNetX MNXR95259 Closed in the default model.

7. MAR03816, EC 3.5.3.1
   arginine + H2O => ornithine + urea  (cytosol)
   Genes: ARG2 or ARG1
   Evidence: PMID 12055339, 3583682, 743206, 9144563
   KEGG R00551; MetaNetX MNXR95945 Closed in the default model.

8. MAR04212, EC 4.1.1.17
   H+ + ornithine => CO2 + putrescine  (cytosol)
   Genes: ODC1
   Evidence: PMID 10623504, 15670771, 6853503, 8608396
   Rhea 22965, 22964; KEGG R00670; MetaNetX MNXR102209

9. MAR04075, EC 2.5.1.16
   putrescine + S-adenosylmethioninamine => 5-methylthioadenosine + H+ + spermidine  (cytosol)
   Genes: SRM
   Evidence: PMID 2730590, 3109311
   Rhea 12722, 12721; KEGG R01920; MetaNetX MNXR95860

10. MAR05384, EC 2.4.2.28
   5-methylthioadenosine + Pi => adenine + methylthioribose-1p  (cytosol)
   Genes: MTAP
   Evidence: PMID 1903946, 415762, 5378381, 7732755
   Rhea 11853, 11852; KEGG R01402; MetaNetX MNXR101745

11. MAR04077, EC 2.5.1.16, 2.5.1.22
   S-adenosylmethioninamine + spermidine => 5-methylthioadenosine + H+ + spermine  (cytosol)
   Genes: SMS or SRM
   Evidence: PMID 2730590, 3109311
   KEGG R02869; MetaNetX MNXR96042

12. MAR06938, EC 2.3.1.57
   CoA + H+ + N1-acetylspermidine <=> acetyl-CoA + spermidine  (cytosol)
   Genes: SAT1 or SAT2
   Evidence: PMID 10978316
   MetaNetX MNXR104491

13. MAR06940
   CoA + H+ + N8-acetylspermidine <=> acetyl-CoA + spermidine  (cytosol)
   MetaNetX MNXR104492

14. MAR08603, EC 2.3.1.57
   acetyl-CoA + putrescine => CoA + H+ + N-acetylputrescine  (cytosol)
   Genes: SAT1 or SAT2
   Rhea 25182, 25181; KEGG R01154; MetaNetX MNXR103335

15. MAR08604, EC 1.4.3.4
   H2O + N-acetylputrescine + O2 => H+ + H2O2 + N4-acetylaminobutanal + NH3  (cytosol)
   Genes: AOC1 or MAOB or AOC3 or AOC2 or MAOA
   KEGG R04025; MetaNetX MNXR95900

16. MAR08605, EC 1.2.1.3
   H2O + N4-acetylaminobutanal + NAD+ => 4-acetamidobutanoate + 2 H+ + NADH  (cytosol)
   Genes: ALDH3A2 or ALDH2 or ALDH1B1 or ALDH9A1 or ALDH7A1
   KEGG R05050; MetaNetX MNXR101805

17. MAR06965, EC 2.5.1.46
   dehydrospermidine + H+ + NADH <=> NAD+ + spermidine  (cytosol)
   Genes: DHPS
   Evidence: PMID 9188485, 9188485, 9188485, 9188485
   Rhea 19908, 19905; KEGG R07477; MetaNetX MNXR103562

18. MAR08606, EC 1.4.3.22
   H2O + O2 + putrescine => 4-aminobutanal + H+ + H2O2 + NH3  (cytosol)
   Genes: AOC1 or AOC2
   KEGG R01151; MetaNetX MNXR103334 Closed in the default model.

19. MAR08425, EC 3.5.1.14
   H2O + N-acetylornithine <=> acetate + ornithine  (cytosol)
   Genes: ABHD14A-ACY1 or ACY1
   KEGG R00669; MetaNetX MNXR95377

20. MAR03832, EC 3.5.3.6
   arginine + H2O => citrulline + H+ + NH3  (cytosol)
   KEGG R00552 Closed in the default model.

21. MAR03956, EC 4.2.1.1
   CO2 + H2O => H+ + HCO3-  (mitochondria)
   Genes: CA5B or CA5A
   Rhea 10750, 10748; KEGG R10092; MetaNetX MNXR100482

22. MAR04073, EC 4.1.1.50
   H+ + SAM => CO2 + S-adenosylmethioninamine  (cytosol)
   Genes: AMD1
   Evidence: PMID 1764068
   Rhea 15982, 15981; KEGG R00178; MetaNetX MNXR95455

23. MAR04190, EC 1.14.13.39
   arginine + H+ + NADPH + O2 => H2O + N-(omega)-hydroxyarginine + NADP+  (cytosol)
   Genes: NOS2 or NOS1 or NOS3
   Evidence: PMID 11125020, 7515853
   KEGG R00558; MetaNetX MNXR102006, MNXR106582 Closed in the default model.

24. MAR03993, EC 1.14.13.39
   2 N-(omega)-hydroxyarginine + NADPH + 2 O2 => 2 citrulline + H+ + 2 H2O + NADP+ + 2 NO  (cytosol)
   Genes: NOS2 or NOS1 or NOS3
   KEGG R00111; MetaNetX MNXR102007, MNXR106395 Closed in the default model.

25. MAR04191, EC 4.1.1.19
   arginine + H+ => agmatine + CO2  (mitochondria)
   Genes: AZIN2
   Evidence: PMID 10800966, 14738999
   KEGG R00566; MetaNetX MNXR95940 Closed in the default model.

26. MAR04424, EC 3.5.3.11
   agmatine + H2O => putrescine + urea  (mitochondria)
   Genes: AGMAT
   Evidence: PMID 11804860, 14648699
   Rhea 13930, 13929; KEGG R01157; MetaNetX MNXR95554

27. MAR04422, EC 4.1.1.17
   H+ + ornithine => CO2 + putrescine  (extracellular)
   Genes: ODC1
   Evidence: PMID 10623504, 15670771, 6853503, 8608396
   Rhea 22965, 22964; KEGG R00670; MetaNetX MNXR102209

28. MAR04423, EC 1.4.3.10, 1.4.3.6
   H2O + O2 + putrescine => 4-aminobutanal + H+ + H2O2 + NH3  (extracellular)
   Genes: AOC1 or AOC3 or AOC2
   Evidence: PMID 12072962, 15795708, 17006978, 6403048
   KEGG R01151; MetaNetX MNXR103334 Closed in the default model.

29. MAR04583, EC 2.1.1.2
   creatine + H+ + SAH <=> guanidinoacetate + SAM  (cytosol)
   Genes: GAMT
   Evidence: PMID 11165387, 12969151, 13192118, 15465786, 8547310
   KEGG R01883; MetaNetX MNXR107215, MNXR99917

30. MAR06932, EC 1.4.3.6, 1.4.3.21, 1.4.3.22
   H2O + O2 + spermine => H+ + H2O2 + NH3 + spermine monoaldehyde  (extracellular)
   Genes: AOC1 or AOC3 or AOC2
   Evidence: PMID 7040832, 10047787
   MetaNetX MNXR103467 Closed in the default model.

31. MAR06935, EC 1.4.3.6, 1.4.3.21, 1.4.3.22
   H2O + O2 + spermine monoaldehyde => H+ + H2O2 + NH3 + spermine dialdehyde  (extracellular)
   Genes: AOC1 or AOC3 or AOC2
   Evidence: PMID 10047787, 7040832
   MetaNetX MNXR103472 Closed in the default model.

32. MAR06942, EC 1.4.3.6, 1.4.3.21, 1.4.3.22
   H2O + O2 + spermidine => H+ + H2O2 + NH3 + spermidine monoaldehyde 1  (extracellular)
   Genes: AOC1 or AOC3 or AOC2
   Evidence: PMID 10047787, 7040832
   MetaNetX MNXR103473 Closed in the default model.

33. MAR06948, EC 1.4.3.6, 1.4.3.21, 1.4.3.22
   H2O + O2 + spermidine monoaldehyde 1 => H+ + H2O2 + NH3 + spermidine dialdehyde  (extracellular)
   Genes: AOC1 or AOC3 or AOC2
   Evidence: PMID 7040832, 10047787
   MetaNetX MNXR103885 Closed in the default model.

34. MAR06945, EC 1.4.3.6, 1.4.3.21, 1.4.3.22
   H2O + O2 + spermidine => H+ + H2O2 + NH3 + spermidine monoaldehyde 2  (extracellular)
   Genes: AOC1 or AOC3 or AOC2
   Evidence: PMID 7040832, 10047787
   MetaNetX MNXR103468 Closed in the default model.

35. MAR06951, EC 1.4.3.6, 1.4.3.21, 1.4.3.22
   H2O + O2 + spermidine monoaldehyde 2 => H+ + H2O2 + NH3 + spermidine dialdehyde  (extracellular)
   Genes: AOC1 or AOC3 or AOC2
   Evidence: PMID 10047787, 7040832
   MetaNetX MNXR103469 Closed in the default model.

36. MAR06966, EC 2.5.1.46
   1,3-diaminopropane + 1-pyrroline <=> dehydrospermidine  (cytosol)
   Genes: DHPS
   Evidence: PMID 9188485, 9188485, 9188485, 9188485
   MetaNetX MNXR103563

37. MAR08426, EC 3.5.3.1
   arginine + H2O => ornithine + urea  (mitochondria)
   Genes: ARG2 or ARG1
   KEGG R00551; MetaNetX MNXR95945 Closed in the default model.

38. MAR08427, EC 2.7.3.2
   ADP + creatine-phosphate + H+ => ATP + creatine  (mitochondria)
   Genes: CKM or CKMT2 or CKB or CKMT1A or CKMT1B
   MetaNetX MNXR96757 Closed in the default model.

39. MAR08431
   creatine-phosphate => creatinine + Pi  (cytosol)
   MetaNetX MNXR96917

40. MAR08432, EC 1.5.8.3
   FAD + sarcosine + THF => 5,10-methylene-THF + FADH2 + glycine  (mitochondria)
   Genes: SARDH
   MetaNetX MNXR104274

41. 2, 3-Diketo-5-Methylthio-1-Phosphopentane Degradation Reaction
   2,3-diketo-5-methylthiopentyl-1-phosphate + H2O + O2 => 4-methylthio-2-oxobutanoic acid + formate + 2 H+ + Pi  (cytosol)
   Evidence: PMID 2543672
   MetaNetX MNXR97497 Closed in the default model.

42. MAR08607
   4-methylthio-2-oxobutanoic acid + glutamine + 2 H+ => glutamate + methionine  (cytosol)
   MetaNetX MNXR105128

43. L-Arginine, NADPH:Oxygen Oxidoreductase (Nitric-Oxide-Forming), EC 1.14.13.39
   arginine + 2 NADPH + 2 O2 => citrulline + 2 H2O + 2 NADP+ + NO  (cytosol)
   Genes: NOS2 or NOS1 or NOS3
   Evidence: PMID 11125020, 7515853

44. MAR03819, EC 1.5.1.12
   1-pyrroline-5-carboxylate + H+ + H2O => L-glutamate 5-semialdehyde  (cytosol)
   Genes: ALDH4A1
   KEGG R03314; MetaNetX MNXR99897 Closed in the default model.

45. MAR03820, EC 1.5.1.12
   1-pyrroline-5-carboxylate + H+ + H2O => L-glutamate 5-semialdehyde  (mitochondria)
   Genes: ALDH4A1
   Evidence: PMID 1286669, 2211729, 8621661
   KEGG R03314; MetaNetX MNXR99897 Closed in the default model.

46. MAR03833, EC 1.5.1.2
   1-pyrroline-5-carboxylate + 2 H+ + NADPH => NADP+ + proline  (cytosol)
   Genes: PYCR3 or PYCR2 or PYCR1 or LEFTY1
   Evidence: PMID 12514185, 2722838, 3768405, 6250440
   KEGG R01251; MetaNetX MNXR102302 Closed in the default model.

47. MAR04776, EC 1.14.11.2
   AKG + O2 + proline => CO2 + succinate + trans-4-hydroxy-L-proline  (cytosol)
   Genes: P4HA2 or P4HA1 or P4HA3
   KEGG R01252; MetaNetX MNXR103186

48. MAR04778, EC 1.5.1.2
   NAD+ + trans-4-hydroxy-L-proline => 2 H+ + L-1-pyrroline-3-hydroxy-5-carboxylate + NADH  (cytosol)
   Genes: PYCR3 or PYCR2 or PYCR1 or LEFTY1
   Evidence: PMID 12514185, 3768405, 6250440, 675382
   KEGG R03291; MetaNetX MNXR100698 Closed in the default model.

49. MAR04780, EC 1.5.1.2
   NADP+ + trans-4-hydroxy-L-proline => 2 H+ + L-1-pyrroline-3-hydroxy-5-carboxylate + NADPH  (cytosol)
   Genes: PYCR3 or PYCR2 or PYCR1 or LEFTY1
   Evidence: PMID 12514185, 3768405, 6250440, 675382
   KEGG R03293; MetaNetX MNXR100699 Closed in the default model.

50. MAR08610, EC 1.5.99.8
   FAD + proline => 1-pyrroline-5-carboxylate + FADH2 + H+  (cytosol)
   Genes: PRODH2
   KEGG R10507; MetaNetX MNXR103187 Closed in the default model.

51. MAR03835, EC 1.5.1.2
   1-pyrroline-5-carboxylate + 2 H+ + NADH => NAD+ + proline  (cytosol)
   Genes: PYCR3 or PYCR2 or PYCR1 or LEFTY1
   Evidence: PMID 12376638, 12514185, 16730026, 3768405, 6250440, 9003320
   KEGG R01248; MetaNetX MNXR102303 Closed in the default model.

52. MAR03837, EC 1.5.1.2
   1-pyrroline-5-carboxylate + 2 H+ + NADH => NAD+ + proline  (mitochondria)
   Genes: PYCR3 or PYCR2 or PYCR1 or LEFTY1
   KEGG R01248; MetaNetX MNXR102303 Closed in the default model.

53. MAR04777, EC 1.14.11.2
   AKG + O2 + proline => CO2 + succinate + trans-4-hydroxy-L-proline  (mitochondria)
   Genes: P4HA2 or P4HA1 or P4HA3
   KEGG R01252; MetaNetX MNXR103186 Closed in the default model.

54. MAR04779, EC 1.5.1.2
   NAD+ + trans-4-hydroxy-L-proline => 2 H+ + L-1-pyrroline-3-hydroxy-5-carboxylate + NADH  (mitochondria)
   Genes: PYCR3 or PYCR2 or PYCR1 or LEFTY1
   Evidence: PMID 12514185, 3768405, 6250440, 675382
   KEGG R03291; MetaNetX MNXR100698 Closed in the default model.

55. MAR04784, EC 1.5.1.12
   2 H2O + L-1-pyrroline-3-hydroxy-5-carboxylate + NAD+ => H+ + L-erythro-4-hydroxyglutamate + NADH  (mitochondria)
   Genes: ALDH4A1
   Evidence: PMID 1286669, 15535970, 2211729
   KEGG R04444; MetaNetX MNXR102616 Closed in the default model.

56. MAR04786, EC 2.6.1.1, 2.6.1.23
   AKG + L-erythro-4-hydroxyglutamate => 4-hydroxy-2-oxoglutarate + glutamate  (mitochondria)
   Genes: GOT1 or GOT2
   KEGG R05052; MetaNetX MNXR109292 Closed in the default model.

57. MAR04787, EC 4.1.3.16
   4-hydroxy-2-oxoglutarate => glyoxalate + pyruvate  (mitochondria)
   Genes: HOGA1
   KEGG R00470; MetaNetX MNXR97219 Closed in the default model.

58. MAR08097, EC 1.5.1.12
   2 H+ + L-erythro-4-hydroxyglutamate + NADH => H2O + L-4-hydroxyglutamate semialdehyde + NAD+  (mitochondria)
   Genes: ALDH4A1
   KEGG R05051; MetaNetX MNXR95015 Closed in the default model.

59. MAR08098, EC 2.6.1.21
   L-erythro-4-hydroxyglutamate + OAA => 4-hydroxy-2-oxoglutarate + aspartate  (mitochondria)
   Genes: GOT2
   KEGG R05053; MetaNetX MNXR109293, MNXR97910 Closed in the default model.

60. MAR04785, EC 1.5.1.12
   2 H2O + L-1-pyrroline-3-hydroxy-5-carboxylate + NADP+ => H+ + L-erythro-4-hydroxyglutamate + NADPH  (mitochondria)
   Genes: ALDH4A1
   Evidence: PMID 1286669, 2211729
   KEGG R04445; MetaNetX MNXR105368 Closed in the default model.

61. MAR08096, EC 1.5.1.12
   H+ + H2O + L-1-pyrroline-3-hydroxy-5-carboxylate => L-4-hydroxyglutamate semialdehyde  (mitochondria)
   Genes: ALDH4A1
   KEGG R04443; MetaNetX MNXR102617 Closed in the default model.

62. MAR04781, EC 1.5.1.2
   NADP+ + trans-4-hydroxy-L-proline => 2 H+ + L-1-pyrroline-3-hydroxy-5-carboxylate + NADPH  (mitochondria)
   Genes: PYCR3 or PYCR2 or PYCR1 or LEFTY1
   Evidence: PMID 12514185, 3768405, 6250440, 675382
   KEGG R03293; MetaNetX MNXR100699 Closed in the default model.

63. MAR08611, EC 1.5.99.8
   FAD + proline => 1-pyrroline-5-carboxylate + FADH2 + H+  (mitochondria)
   Genes: PRODH or PRODH2
   KEGG R10507; MetaNetX MNXR103187 Closed in the default model.

64. MAR03838, EC 1.5.99.8
   1-pyrroline-5-carboxylate + H+ + ubiquinol => proline + ubiquinone  (mitochondria)
   Genes: PRODH or PRODH2
   Evidence: PMID 18506409 Closed in the default model.

65. MAR08609, EC 1.5.1.2
   1-pyrroline-5-carboxylate + 2 H+ + NADPH => NADP+ + proline  (mitochondria)
   Genes: PYCR3 or PYCR2 or PYCR1 or LEFTY1
   KEGG R01251; MetaNetX MNXR102302 Closed in the default model.

Genes: ALDH4A1, OAT, OTC, ARG2, ARG1, PYCR3, PYCR2, PYCR1, LEFTY1, PRODH, PRODH2, ALDH18A1, CA5B, CA5A, NOS2, NOS1, NOS3, AMD1, SRM, SMS, AZIN2, ODC1, AOC1, AOC3, AOC2, AGMAT, GAMT, P4HA2, P4HA1, P4HA3, GOT1, GOT2, HOGA1, MTAP, SAT1, SAT2, DHPS, NAGS, ABHD14A-ACY1, ACY1, CKM, CKMT2, CKB, CKMT1A, CKMT1B, SARDH, MAOB, MAOA, ALDH3A2, ALDH2, ALDH1B1, ALDH9A1, ALDH7A1